Carbon metabolism - Robiginitalea biformata
KEGG pathway rbi01200
Organism: Robiginitalea biformata (Prokaryotes > Bacteria > Bacteroidota > Robiginitalea)
Derived from the reference map by orthology, which does not show that the pathway is active here.
Class: Pathway map

Carbon metabolism is the most basic aspect of life. This map presents an overall view of central carbon metabolism, where the number of carbons is shown for each compound denoted by a circle, excluding a cofactor (CoA, CoM, THF, or THMPT) that is replaced by an asterisk. The map contains carbon utilization pathways of glycolysis (map00010), pentose phosphate pathway (map00030), and citrate cycle (map00020), and six known carbon fixation pathways (map00710 and map00720) as well as some pathways of methane metabolism (map00680). The six carbon fixation pathways are: (1) reductive pentose phosphate cycle (Calvin cycle) in plants and cyanobacteria that perform oxygenic photosynthesis, (2) reductive citrate cycle in photosynthetic green sulfur bacteria and some chemolithoautotrophs, (3) 3-hydroxypropionate bi-cycle in photosynthetic green nonsulfur bacteria, two variants of 4-hydroxybutyrate pathways in Crenarchaeota called (4) hydroxypropionate-hydroxybutyrate cycle and (5) dicarboxylate-hydroxybutyrate cycle, and (6) reductive acetyl-CoA pathway in methanogenic bacteria.

Pentose phosphate pathway (Pentose phosphate cycle) (module M00004, complete in this genome)
1. beta-D-Glucose 6-phosphate => D-Glucono-1,5-lactone 6-phosphate. beta-D-Glucose 6-phosphate + NADP+ <=> D-Glucono-1,5-lactone 6-phosphate + NADPH + H+ (R02736, EC 1.1.1.363, 1.1.1.49). Catalysed by glucose-6-phosphate 1-dehydrogenase: RB2501_00241. Alternatively: beta-D-Glucose 6-phosphate + NAD+ <=> D-Glucono-1,5-lactone 6-phosphate + NADH + H+ (R10907, EC 1.1.1.363). Catalysed by glucose-6-phosphate 1-dehydrogenase: RB2501_00241.
2. D-Glucono-1,5-lactone 6-phosphate => 6-Phospho-D-gluconate. D-Glucono-1,5-lactone 6-phosphate + H2O <=> 6-Phospho-D-gluconate (R02035, EC 3.1.1.31). Catalysed by 6-phosphogluconolactonase: RB2501_00236.
3. 6-Phospho-D-gluconate => D-Ribulose 5-phosphate. 6-Phospho-D-gluconate + NADP+ <=> D-Ribulose 5-phosphate + CO2 + NADPH + H+ (R01528, EC 1.1.1.44). Catalysed by 6-phosphogluconate dehydrogenase: RB2501_00246. Alternatively: 6-Phospho-D-gluconate + NAD+ <=> D-Ribulose 5-phosphate + CO2 + NADH + H+ (R10221, EC 1.1.1.343). Catalysed by 6-phosphogluconate dehydrogenase: RB2501_00246.
4. D-Ribulose 5-phosphate <=> D-Xylulose 5-phosphate (R01529, EC 5.1.3.1). Catalysed by ribulose-phosphate 3-epimerase: RB2501_02740.
5. From the product of step 3: D-Ribulose 5-phosphate <=> D-Ribose 5-phosphate. D-Ribose 5-phosphate <=> D-Ribulose 5-phosphate (R01056, EC 5.3.1.6). Catalysed by ribose 5-phosphate isomerase B: RB2501_06910, RB2501_09515.
6. D-Ribose 5-phosphate + D-Xylulose 5-phosphate <=> Sedoheptulose 7-phosphate + D-Glyceraldehyde 3-phosphate. Sedoheptulose 7-phosphate + D-Glyceraldehyde 3-phosphate <=> D-Ribose 5-phosphate + D-Xylulose 5-phosphate (R01641, EC 2.2.1.1). Catalysed by transketolase: RB2501_12347, RB2501_12352.
7. Sedoheptulose 7-phosphate + D-Glyceraldehyde 3-phosphate <=> D-Erythrose 4-phosphate + D-Fructose 6-phosphate (R08575, EC 2.2.1.2). Catalysed by transaldolase: RB2501_15834.
8. D-Erythrose 4-phosphate + D-Xylulose 5-phosphate <=> D-Fructose 6-phosphate + D-Glyceraldehyde 3-phosphate. D-Fructose 6-phosphate + D-Glyceraldehyde 3-phosphate <=> D-Erythrose 4-phosphate + D-Xylulose 5-phosphate (R01067, EC 2.2.1.1). Catalysed by transketolase: RB2501_12347, RB2501_12352.
9. D-Fructose 6-phosphate <=> alpha-D-Glucose 6-phosphate. alpha-D-Glucose 6-phosphate <=> D-Fructose 6-phosphate (R13199, EC 5.3.1.9). Catalysed by glucose-6-phosphate isomerase: RB2501_07865.
10. alpha-D-Glucose 6-phosphate <=> beta-D-Glucose 6-phosphate (R02739, EC 5.3.1.9). Catalysed by glucose-6-phosphate isomerase: RB2501_07865.

Glycolysis (Embden-Meyerhof pathway), glucose => pyruvate (module M00001, complete in this genome)
1. alpha-D-Glucose => alpha-D-Glucose 6-phosphate. Polyphosphate + alpha-D-Glucose <=> Polyphosphate + alpha-D-Glucose 6-phosphate (R02189, EC 2.7.1.63). Catalysed by polyphosphate glucokinase: RB2501_10397.
2. alpha-D-Glucose 6-phosphate <=> D-Fructose 6-phosphate. Reaction R13199 (RB2501_07865), as in step 9 of module M00004.
3. D-Fructose 6-phosphate => D-Fructose 1,6-bisphosphate. ATP + D-Fructose 6-phosphate <=> ADP + D-Fructose 1,6-bisphosphate (R00756, EC 2.7.1.11). Catalysed by 6-phosphofructokinase 1: RB2501_13019, RB2501_13234.
4. D-Fructose 1,6-bisphosphate <=> Glycerone phosphate + D-Glyceraldehyde 3-phosphate (R01068, EC 4.1.2.13). Catalysed by fructose-bisphosphate aldolase, class II: RB2501_02710; fructose-bisphosphate aldolase, class I: RB2501_04805.
5. Glycerone phosphate <=> D-Glyceraldehyde 3-phosphate. D-Glyceraldehyde 3-phosphate <=> Glycerone phosphate (R01015, EC 5.3.1.1). Catalysed by triosephosphate isomerase (TIM): RB2501_10617.
6. D-Glyceraldehyde 3-phosphate <=> 3-Phospho-D-glyceroyl phosphate. D-Glyceraldehyde 3-phosphate + Orthophosphate + NAD+ <=> 3-Phospho-D-glyceroyl phosphate + NADH + H+ (R01061, EC 1.2.1.12). Catalysed by glyceraldehyde 3-phosphate dehydrogenase (phosphorylating): RB2501_02430, RB2501_13239, RB2501_16139.
7. 3-Phospho-D-glyceroyl phosphate <=> 3-Phospho-D-glycerate. ATP + 3-Phospho-D-glycerate <=> ADP + 3-Phospho-D-glyceroyl phosphate (R01512, EC 2.7.2.3). Catalysed by phosphoglycerate kinase: RB2501_06790.
8. 3-Phospho-D-glycerate <=> 2-Phospho-D-glycerate. 2-Phospho-D-glycerate <=> 3-Phospho-D-glycerate (R01518, EC 5.4.2.12). Catalysed by 2,3-bisphosphoglycerate-independent phosphoglycerate mutase: RB2501_02575.
9. 2-Phospho-D-glycerate <=> Phosphoenolpyruvate. 2-Phospho-D-glycerate <=> Phosphoenolpyruvate + H2O (R00658, EC 4.2.1.11). Catalysed by enolase 1/2/3: RB2501_10005.
10. Phosphoenolpyruvate => Pyruvate. ATP + Pyruvate <=> ADP + Phosphoenolpyruvate (R00200, EC 2.7.1.40). Catalysed by pyruvate kinase: RB2501_07555.

Citrate cycle (TCA cycle, Krebs cycle) (module M00009, complete in this genome)
1. Acetyl-CoA + Oxaloacetate <=> Citrate. Citrate + CoA <=> Acetyl-CoA + H2O + Oxaloacetate (R00351, EC 2.3.3.1). Catalysed by citrate synthase: RB2501_10015.
2. Citrate => Isocitrate. Citrate <=> cis-Aconitate + H2O (R01325, EC 4.2.1.3). Catalysed by aconitate hydratase: RB2501_11827, RB2501_12277. Then: Isocitrate <=> cis-Aconitate + H2O (R01900, EC 4.2.1.3). Catalysed by aconitate hydratase: RB2501_11827, RB2501_12277. Alternatively: Citrate <=> Isocitrate (R01324, EC 4.2.1.3). Catalysed by aconitate hydratase: RB2501_11827, RB2501_12277.
3. Isocitrate => 2-Oxoglutarate. Isocitrate + NADP+ <=> Oxalosuccinate + NADPH + H+ (R01899, EC 1.1.1.42). Catalysed by isocitrate dehydrogenase: RB2501_12442. Then: Oxalosuccinate <=> 2-Oxoglutarate + CO2 (R00268, EC 1.1.1.42). Catalysed by isocitrate dehydrogenase: RB2501_12442. Alternatively: Isocitrate + NADP+ <=> 2-Oxoglutarate + CO2 + NADPH + H+ (R00267, EC 1.1.1.42). Catalysed by isocitrate dehydrogenase: RB2501_12442.
4. 2-Oxoglutarate + Enzyme N6-(lipoyl)lysine => [Dihydrolipoyllysine-residue succinyltransferase] S-succinyldihydrolipoyllysine. 2-Oxoglutarate + Thiamin diphosphate <=> 3-Carboxy-1-hydroxypropyl-ThPP + CO2 (R00621, EC 1.2.4.2). Catalysed by 2-oxoglutarate dehydrogenase E1 component: RB2501_03905. Then: 3-Carboxy-1-hydroxypropyl-ThPP + Enzyme N6-(lipoyl)lysine <=> [Dihydrolipoyllysine-residue succinyltransferase] S-succinyldihydrolipoyllysine + Thiamin diphosphate (R03316, EC 1.2.4.2). Catalysed by 2-oxoglutarate dehydrogenase E1 component: RB2501_03905. Alternatively: 2-Oxoglutarate + Enzyme N6-(lipoyl)lysine <=> [Dihydrolipoyllysine-residue succinyltransferase] S-succinyldihydrolipoyllysine + CO2 (R01700, EC 1.2.4.2). Catalysed by 2-oxoglutarate dehydrogenase E1 component: RB2501_03905.
5. [Dihydrolipoyllysine-residue succinyltransferase] S-succinyldihydrolipoyllysine => Succinyl-CoA + Enzyme N6-(dihydrolipoyl)lysine. Succinyl-CoA + Enzyme N6-(dihydrolipoyl)lysine <=> CoA + [Dihydrolipoyllysine-residue succinyltransferase] S-succinyldihydrolipoyllysine (R02570, EC 2.3.1.61). Catalysed by 2-oxoglutarate dehydrogenase E2 component (dihydrolipoamide succinyltransferase): RB2501_01880, RB2501_03900.
6. Enzyme N6-(dihydrolipoyl)lysine => Enzyme N6-(lipoyl)lysine. Enzyme N6-(dihydrolipoyl)lysine + NAD+ <=> Enzyme N6-(lipoyl)lysine + NADH + H+ (R07618, EC 1.8.1.4). Catalysed by dihydrolipoyl dehydrogenase: RB2501_12642, RB2501_14314.
7. Succinyl-CoA <=> Succinate. ATP + Succinate + CoA <=> ADP + Orthophosphate + Succinyl-CoA (R00405, EC 6.2.1.5). Catalysed by succinyl-CoA synthetase alpha subunit: RB2501_15179; succinyl-CoA synthetase beta subunit: RB2501_11377.
8. Succinate <=> Fumarate. Quinone + Succinate <=> Hydroquinone + Fumarate (R02164, EC 1.3.5.1). Catalysed by succinate dehydrogenase flavoprotein subunit: RB2501_06370; succinate dehydrogenase iron-sulfur subunit: RB2501_06375; succinate dehydrogenase cytochrome b subunit: RB2501_06365, RB2501_10060.
9. Fumarate <=> (S)-Malate. (S)-Malate <=> Fumarate + H2O (R01082, EC 4.2.1.2). Catalysed by fumarate hydratase, class II: RB2501_15624.
10. (S)-Malate <=> Oxaloacetate. (S)-Malate + NAD+ <=> Oxaloacetate + NADH + H+ (R00342, EC 1.1.1.37). Catalysed by malate dehydrogenase: RB2501_10467.

Glycine cleavage system (module M00621, complete in this genome)
1. Glycine + Lipoylprotein <=> [Protein]-S8-aminomethyldihydrolipoyllysine + CO2 (R03425, EC 1.4.4.2). Catalysed by glycine cleavage system P protein (glycine dehydrogenase): RB2501_09705.
2. [Protein]-S8-aminomethyldihydrolipoyllysine + Tetrahydrofolate <=> Dihydrolipoylprotein + 5,10-Methylenetetrahydrofolate + Ammonia (R04125, EC 2.1.2.10). Catalysed by glycine cleavage system T protein (aminomethyltransferase): RB2501_12934.
3. Dihydrolipoylprotein => Lipoylprotein. Dihydrolipoylprotein + NAD+ <=> Lipoylprotein + NADH + H+ (R03815, EC 1.8.1.4). Catalysed by dihydrolipoyl dehydrogenase: RB2501_12642, RB2501_14314.
4. From the substrate of step 2: Glycine + Tetrahydrofolate => Ammonia + 5,10-Methylenetetrahydrofolate. Glycine + Tetrahydrofolate + NAD+ <=> 5,10-Methylenetetrahydrofolate + Ammonia + CO2 + NADH + H+ (R01221, EC 1.4.1.27). Catalysed by glycine cleavage system P protein (glycine dehydrogenase): RB2501_09705; dihydrolipoyl dehydrogenase: RB2501_12642, RB2501_14314; glycine cleavage system T protein (aminomethyltransferase): RB2501_12934; glycine cleavage system H protein: RB2501_03610.

Phosphate acetyltransferase-acetate kinase pathway, acetyl-CoA => acetate (module M00579, complete in this genome)
1. Acetyl-CoA <=> Acetyl phosphate. Acetyl-CoA + Orthophosphate <=> CoA + Acetyl phosphate (R00230, EC 2.3.1.8). Catalysed by phosphate acetyltransferase: RB2501_09605.
2. Acetyl phosphate <=> Acetate. ATP + Acetate <=> ADP + Acetyl phosphate (R00315, EC 2.7.2.1). Catalysed by acetate kinase: RB2501_09610.

CAM (Crassulacean acid metabolism), light (module M00169, complete in this genome)
1. (S)-Malate <=> Pyruvate + CO2. (S)-Malate + NADP+ <=> Pyruvate + CO2 + NADPH + H+ (R00216, EC 1.1.1.40). Catalysed by malate dehydrogenase (oxaloacetate-decarboxylating)(NADP+): RB2501_03625.
2. Pyruvate => Phosphoenolpyruvate. ATP + Pyruvate + Orthophosphate <=> AMP + Phosphoenolpyruvate + Diphosphate (R00206, EC 2.7.9.1). Catalysed by pyruvate, orthophosphate dikinase: RB2501_13514.

Reductive pentose phosphate cycle (Calvin cycle) (module M00165, partly present)
1. CO2 + D-Ribulose 1,5-bisphosphate => 3-Phospho-D-glycerate. Reaction R00024. No gene is listed for this step.
2. 3-Phospho-D-glycerate <=> 3-Phospho-D-glyceroyl phosphate. Reaction R01512 (RB2501_06790), as in step 7 of module M00001.
3. 3-Phospho-D-glyceroyl phosphate <=> D-Glyceraldehyde 3-phosphate. Reaction R01061 (RB2501_02430, RB2501_13239, RB2501_16139), as in step 6 of module M00001.
4. D-Glyceraldehyde 3-phosphate <=> Glycerone phosphate. Reaction R01015 (RB2501_10617), as in step 5 of module M00001.
5. D-Glyceraldehyde 3-phosphate + Glycerone phosphate <=> D-Fructose 1,6-bisphosphate. Reaction R01068 (RB2501_02710, RB2501_04805), as in step 4 of module M00001.
6. D-Fructose 1,6-bisphosphate => D-Fructose 6-phosphate. D-Fructose 1,6-bisphosphate + H2O <=> D-Fructose 6-phosphate + Orthophosphate (R00762, EC 3.1.3.11). Catalysed by fructose-1,6-bisphosphatase I: RB2501_05085.
7. D-Fructose 6-phosphate + D-Glyceraldehyde 3-phosphate <=> D-Erythrose 4-phosphate + D-Xylulose 5-phosphate. Reaction R01067 (RB2501_12347, RB2501_12352), as in step 8 of module M00004.
8. D-Erythrose 4-phosphate + Glycerone phosphate => Sedoheptulose 1,7-bisphosphate. Sedoheptulose 1,7-bisphosphate <=> Glycerone phosphate + D-Erythrose 4-phosphate (R01829, EC 4.1.2.13). Catalysed by fructose-bisphosphate aldolase, class II: RB2501_02710; fructose-bisphosphate aldolase, class I: RB2501_04805.
9. From the product of step 7: D-Erythrose 4-phosphate + D-Fructose 6-phosphate <=> Sedoheptulose 7-phosphate + D-Glyceraldehyde 3-phosphate. Reaction R08575 (RB2501_15834), as in step 7 of module M00004.
10. From the product of step 8: Sedoheptulose 1,7-bisphosphate => Sedoheptulose 7-phosphate. Reaction R01845. No gene is listed for this step.
11. Sedoheptulose 7-phosphate + D-Glyceraldehyde 3-phosphate <=> D-Ribose 5-phosphate + D-Xylulose 5-phosphate. Reaction R01641 (RB2501_12347, RB2501_12352), as in step 6 of module M00004.
12. D-Ribose 5-phosphate <=> D-Ribulose 5-phosphate. Reaction R01056 (RB2501_06910, RB2501_09515), as in step 5 of module M00004.
13. From the product of step 11: D-Xylulose 5-phosphate <=> D-Ribulose 5-phosphate. Reaction R01529 (RB2501_02740), as in step 4 of module M00004.
14. D-Ribulose 5-phosphate => D-Ribulose 1,5-bisphosphate. Reaction R01523. No gene is listed for this step.

Semi-phosphorylative Entner-Doudoroff pathway, gluconate => glycerate-3P (module M00308, partly present)
1. D-Gluconic acid => 2-Dehydro-3-deoxy-D-gluconate. Reaction R01538. No gene is listed for this step.
2. 2-Dehydro-3-deoxy-D-gluconate => 2-Dehydro-3-deoxy-6-phospho-D-gluconate. ATP + 2-Dehydro-3-deoxy-D-gluconate <=> ADP + 2-Dehydro-3-deoxy-6-phospho-D-gluconate (R01541, EC 2.7.1.45). Catalysed by 2-dehydro-3-deoxygluconokinase: RB2501_13619.
3. 2-Dehydro-3-deoxy-6-phospho-D-gluconate <=> D-Glyceraldehyde 3-phosphate + Pyruvate (R05605, EC 4.1.2.14). Catalysed by 2-dehydro-3-deoxyphosphogluconate aldolase / (4S)-4-hydroxy-2-oxoglutarate aldolase: RB2501_13624.
4. D-Glyceraldehyde 3-phosphate <=> 3-Phospho-D-glyceroyl phosphate. Reaction R01061 (RB2501_02430, RB2501_13239, RB2501_16139), as in step 6 of module M00001.
5. 3-Phospho-D-glyceroyl phosphate <=> 3-Phospho-D-glycerate. Reaction R01512 (RB2501_06790), as in step 7 of module M00001.

Propanoyl-CoA metabolism, propanoyl-CoA => succinyl-CoA (module M00741, partly present)
1. Propanoyl-CoA => (S)-Methylmalonyl-CoA. ATP + Propanoyl-CoA + HCO3- <=> ADP + Orthophosphate + (S)-Methylmalonyl-CoA (R01859, EC 6.4.1.3). Catalysed by propionyl-CoA carboxylase beta subunit: RB2501_01575.
2. (S)-Methylmalonyl-CoA => (R)-Methylmalonyl-CoA. (R)-Methylmalonyl-CoA <=> (S)-Methylmalonyl-CoA (R02765, EC 5.1.99.1). Catalysed by methylmalonyl-CoA/ethylmalonyl-CoA epimerase: RB2501_07035.
3. (R)-Methylmalonyl-CoA <=> Succinyl-CoA (R00833, EC 5.4.99.2). Catalysed by methylmalonyl-CoA mutase: RB2501_01600, RB2501_01605.

Serine biosynthesis, glycerate-3P => serine (module M00020, partly present)
1. 3-Phospho-D-glycerate => 3-Phosphonooxypyruvate. 3-Phospho-D-glycerate + NAD+ <=> 3-Phosphonooxypyruvate + NADH + H+ (R01513, EC 1.1.1.95). Catalysed by D-3-phosphoglycerate dehydrogenase / 2-oxoglutarate reductase: RB2501_00101, RB2501_05020, RB2501_15344.
2. 3-Phosphonooxypyruvate => O-Phospho-L-serine. O-Phospho-L-serine + 2-Oxoglutarate <=> 3-Phosphonooxypyruvate + L-Glutamate (R04173, EC 2.6.1.52). Catalysed by phosphoserine aminotransferase: RB2501_15339.
3. O-Phospho-L-serine => L-Serine. Reaction R00582. No gene is listed for this step.

C4-dicarboxylic acid cycle, phosphoenolpyruvate carboxykinase type (module M00170, partly present)
1. Phosphoenolpyruvate => Oxaloacetate. Orthophosphate + Oxaloacetate <=> H2O + Phosphoenolpyruvate + CO2 (R00345, EC 4.1.1.31). Catalysed by phosphoenolpyruvate carboxylase: RB2501_02240.
2. Oxaloacetate <=> L-Aspartate. Reaction R00355. No gene is listed for this step.
3. L-Aspartate <=> Oxaloacetate. Reaction R00355. No gene is listed for this step.
4. Oxaloacetate => Phosphoenolpyruvate. ATP + Oxaloacetate <=> ADP + Phosphoenolpyruvate + CO2 (R00341, EC 4.1.1.49). Catalysed by phosphoenolpyruvate carboxykinase (ATP): RB2501_03670, RB2501_08345.

Further reactions
- Acetyl-CoA => Malonyl-CoA. ATP + Acetyl-CoA + HCO3- <=> ADP + Orthophosphate + Malonyl-CoA (R00742, EC 6.4.1.2). Catalysed by acetyl-CoA carboxylase, biotin carboxylase subunit: RB2501_07370; acetyl-CoA carboxylase carboxyl transferase subunit alpha: RB2501_12367; acetyl-CoA carboxylase carboxyl transferase subunit beta: RB2501_02715; acetyl-CoA carboxylase biotin carboxyl carrier protein: RB2501_07365.
- Crotonoyl-CoA <=> (S)-3-Hydroxybutanoyl-CoA. (S)-3-Hydroxybutanoyl-CoA <=> Crotonoyl-CoA + H2O (R03026, EC 4.2.1.150). Catalysed by short-chain-enoyl-CoA hydratase: RB2501_05870.
- (S)-3-Hydroxybutanoyl-CoA <=> Acetoacetyl-CoA. (S)-3-Hydroxybutanoyl-CoA + NAD+ <=> Acetoacetyl-CoA + NADH + H+ (R01975, EC 1.1.1.35). Catalysed by 3-hydroxyacyl-CoA dehydrogenase: RB2501_00411.
- Acetoacetyl-CoA <=> Acetyl-CoA. 2 Acetyl-CoA <=> CoA + Acetoacetyl-CoA (R00238, EC 2.3.1.9). Catalysed by acetyl-CoA C-acetyltransferase: RB2501_12989.
- (2S)-Ethylmalonyl-CoA <=> (2R)-Ethylmalonyl-CoA (R09979, EC 5.1.99.1). Catalysed by methylmalonyl-CoA/ethylmalonyl-CoA epimerase: RB2501_07035.
- Glycine => L-Serine. 5,10-Methylenetetrahydrofolate + Glycine + H2O <=> Tetrahydrofolate + L-Serine (R00945, EC 2.1.2.1). Catalysed by glycine hydroxymethyltransferase: RB2501_15879.
- Coenzyme M 7-mercaptoheptanoylthreonine-phosphate heterodisulfide => Coenzyme B + Coenzyme M. Coenzyme M 7-mercaptoheptanoylthreonine-phosphate heterodisulfide + Dihydromethanophenazine <=> Coenzyme B + Coenzyme M + Methanophenazine (R04540, EC 1.8.98.1). Catalysed by heterodisulfide reductase subunit D: RB2501_13274.
- Acetate => Acetyl-CoA. ATP + Acetate + CoA <=> AMP + Diphosphate + Acetyl-CoA (R00235, EC 6.2.1.1). Catalysed by acetyl-CoA synthetase: RB2501_13069.
- 10-Formyltetrahydrofolate => 5,10-Methenyltetrahydrofolate. 5,10-Methenyltetrahydrofolate + H2O <=> 10-Formyltetrahydrofolate + H+ (R01655, EC 3.5.4.9). Catalysed by methylenetetrahydrofolate dehydrogenase (NADP+) / methenyltetrahydrofolate cyclohydrolase: RB2501_10080.
- 5,10-Methenyltetrahydrofolate => 5,10-Methylenetetrahydrofolate. 5,10-Methylenetetrahydrofolate + NADP+ <=> 5,10-Methenyltetrahydrofolate + NADPH (R01220, EC 1.5.1.5). Catalysed by methylenetetrahydrofolate dehydrogenase (NADP+) / methenyltetrahydrofolate cyclohydrolase: RB2501_10080.
- 5,10-Methylenetetrahydrofolate => 5-Methyltetrahydrofolate. 5-Methyltetrahydrofolate + NAD+ <=> 5,10-Methylenetetrahydrofolate + NADH + H+ (R07168, EC 1.5.1.54). Catalysed by methylenetetrahydrofolate reductase (NADH): RB2501_03105.
- Propanoyl-CoA => Propenoyl-CoA. Propanoyl-CoA + Oxygen <=> Propenoyl-CoA + Hydrogen peroxide (R12356, EC 1.3.3.6). Catalysed by acyl-CoA oxidase: RB2501_03675.
- L-Serine => O-Acetyl-L-serine. L-Serine + Acetyl-CoA <=> O-Acetyl-L-serine + CoA (R00586, EC 2.3.1.30). Catalysed by serine O-acetyltransferase: RB2501_15074.
- D-Ribose 5-phosphate <=> 5-Phospho-alpha-D-ribose 1-diphosphate. ATP + D-Ribose 5-phosphate <=> AMP + 5-Phospho-alpha-D-ribose 1-diphosphate (R01049, EC 2.7.6.1). Catalysed by ribose-phosphate pyrophosphokinase: RB2501_04840, RB2501_04960.
- 2-Oxoglutarate <=> L-Glutamate. L-Glutamate + NADP+ + H2O <=> 2-Oxoglutarate + Ammonia + NADPH + H+ (R00248, EC 1.4.1.3). Catalysed by glutamate dehydrogenase (NAD(P)+): RB2501_10817.
- Pyruvate => Acetyl-CoA. Pyruvate + CoA + NAD+ <=> Acetyl-CoA + CO2 + NADH + H+ (R00209, EC 1.2.1.104). Catalysed by pyruvate dehydrogenase E1 component subunit alpha: RB2501_09640; pyruvate dehydrogenase E1 component subunit beta: RB2501_03190; dihydrolipoyl dehydrogenase: RB2501_12642, RB2501_14314; pyruvate dehydrogenase E2 component (dihydrolipoyllysine-residue acetyltransferase): RB2501_09645.
- Butanoyl-CoA => Crotonoyl-CoA. Butanoyl-CoA + FAD <=> FADH2 + Crotonoyl-CoA (R01175, EC 1.3.3.6). Catalysed by acyl-CoA oxidase: RB2501_03675.
- (S)-3-Hydroxybutanoyl-CoA <=> Acetoacetyl-CoA. (S)-3-Hydroxybutanoyl-CoA + NADP+ <=> Acetoacetyl-CoA + NADPH + H+ (R01976, EC 1.1.1.157). Catalysed by 3-hydroxybutyryl-CoA dehydrogenase: RB2501_15944.
- D-Glyceraldehyde 3-phosphate => 3-Phospho-D-glycerate. D-Glyceraldehyde 3-phosphate + NADP+ + H2O <=> 3-Phospho-D-glycerate + NADPH + H+ (R01058, EC 1.2.1.9). Catalysed by glyceraldehyde-3-phosphate dehydrogenase (NADP+): RB2501_14434.
- 2-Oxoglutarate => Succinyl-CoA. 2-Oxoglutarate + CoA + NAD+ <=> Succinyl-CoA + CO2 + NADH + H+ (R08549, EC 1.2.1.105). Catalysed by 2-oxoglutarate dehydrogenase E1 component: RB2501_03905; dihydrolipoyl dehydrogenase: RB2501_12642, RB2501_14314; 2-oxoglutarate dehydrogenase E2 component (dihydrolipoamide succinyltransferase): RB2501_01880, RB2501_03900.
- alpha-D-Glucose 6-phosphate <=> beta-D-Fructose 6-phosphate (R02740, EC 5.3.1.9). Catalysed by glucose-6-phosphate isomerase: RB2501_07865.
- L-Serine => Ammonia + Pyruvate. L-Serine <=> Pyruvate + Ammonia (R00220, EC 4.3.1.17). Catalysed by L-serine dehydratase: RB2501_15774.
- D-Gluconic acid => 6-Phospho-D-gluconate. ATP + D-Gluconic acid <=> ADP + 6-Phospho-D-gluconate (R01737, EC 2.7.1.12). Catalysed by gluconokinase: RB2501_15974.
- D-Glucono-1,5-lactone => D-Gluconic acid. D-Glucono-1,5-lactone + H2O <=> D-Gluconic acid (R01519, EC 3.1.1.17). Catalysed by gluconolactonase: RB2501_06980, RB2501_11522, RB2501_12567.

Modules complete in this genome
- Citrate cycle, first carbon oxidation, oxaloacetate => 2-oxoglutarate (M00010)
- Citrate cycle, second carbon oxidation, 2-oxoglutarate => oxaloacetate (M00011)
- Glycolysis, core module involving three-carbon compounds (M00002)
- Pentose phosphate pathway (Pentose phosphate cycle) (M00004)
- PRPP biosynthesis, ribose-5P => PRPP (M00005)
- Pentose phosphate pathway, oxidative phase, glucose-6P => ribulose-5P (M00006)
- Glycolysis (Embden-Meyerhof pathway), glucose => pyruvate (M00001)
- Pentose phosphate pathway, non-oxidative phase, fructose-6P => ribose-5P (M00007)
- Citrate cycle (TCA cycle, Krebs cycle) (M00009)
- Glycine cleavage system (M00621)
- Phosphate acetyltransferase-acetate kinase pathway, acetyl-CoA => acetate (M00579)
- CAM (Crassulacean acid metabolism), dark (M00168)
- Pyruvate oxidation, pyruvate => acetyl-CoA (M00307)
- CAM (Crassulacean acid metabolism), light (M00169)
